# Uracil Degradation III (SMP0469741)

Organism: Escherichia coli E24377A
Category: Metabolite Pathway / Metabolic
Propagated by homology from SMP0002040

## Summary
Uracil is a pyrimidine nucleobase found in RNA, and can be used as a source of nitrogen for E. coli. There are at least three pathways through which uracil is degraded. This one begins with uracil, which originates from purine degradation. The putative monooxygenase enzyme rutA catalyzes the breakdown of uracil into peroxyaminoacrylate, using FMNH2 as a cofactor. Peroxyaminoacrylate is then broken down into both carbamic acid and 3-aminoacrylate following the addition of a water molecule by the putative isochorismatase family protein rutB. Carbamic acid can then spontaneously, with the addition of a hydrogen ion, split into an ammonium ion and a molecule of carbon dioxide. 3-aminoacrylate, on the other hand, is catalyzed by the UPF0076 protein rutC to form 2-aminoacrylic acid. This compound enters into a reaction catalyzed by protein rutD, which adds a water molecule and hydrogen ion and forms malonic semialdehyde with ammonium being a byproduct. Finally, the putative NADH dehydrogenase/NAD(P)H nitroreductase rutE complex converts malonic semialdehyde into hydroxypropionic acid, which is then used to form other necessary chemicals. The ammonium ions produced will be the important source of nitrogen for the bacteria.

## References
PMID 9097039, PMID 9278503, PMID 16738553